One subsystem of M8_S152.asm1 (Gibbons-Lab/2023_cdiff_venturelli), a genome-scale metabolic model of an organism or community that the file does not name: 25 reactions and 7 genes.
The model file names no subsystems; reactions are grouped by the subsystem or pathway that their identifiers have in BiGG, VMH, KEGG or MetaCyc, so a group may be only a fragment of its pathway.

1. D-alanine-D-alanine dipeptidase, EC 3.4.13.22
   D-Alanyl-D-alanine + H2O → 2 D-Alanine  (cytosol)
   Genes: M8_S152_k141_18_35

2. L-alanyl-gamma-L-glutamate peptidase, EC 3.4.13.18
   L-alanine-L-glutamate + H2O → L-Alanine + L-Glutamate  (cytosol)

3. Murein D,D-endopeptidase (murein4px4px4p) (periplasm)
   H2O + Three disacharide linked murein units (tetrapeptide crosslinked tetrapeptide (A2pm->D-ala) & tetrapeptide corsslinked tetrapeptide (A2pm->D-ala)) (middle of chain) → Three disacharide linked murein units (tetrapeptide crosslinked tetrapeptide (A2pm->D-ala), one uncrosslinked tetrapaptide) (middle of chain)  (periplasm)

4. Murein lytic transglycosylase (murein4px4p4p) (periplasm)
   Three disacharide linked murein units (tetrapeptide crosslinked tetrapeptide (A2pm->D-ala), one uncrosslinked tetrapaptide) (middle of chain) → N-Acetyl-D-glucosamine(anhydrous)N-Acetylmuramyl-tetrapeptide + Two disacharide linked murein units, tetrapeptide corsslinked tetrapeptide (A2pm->D-ala) (middle of chain)  (periplasm)
   Genes: M8_S152_k141_5_124

5. N-Acetyl-D-glucosamine(anhydrous)N-Acetylmuramyl-tetrapeptide amidase (periplasm)
   N-Acetyl-D-glucosamine(anhydrous)N-Acetylmuramyl-tetrapeptide + H2O → L-alanine-D-glutamate-meso-2,6-diaminoheptanedioate-D-alanine + N-Acetyl-D-glucosamine(anhydrous)N-Acetylmuramic acid  (periplasm)

6. Tetrapeptide (LalaDgluMdapDala) transport via ABC system (periplasm)
   L-alanine-D-glutamate-meso-2,6-diaminoheptanedioate-D-alanine [periplasm] + ATP [cytosol] + H2O [cytosol] → L-alanine-D-glutamate-meso-2,6-diaminoheptanedioate-D-alanine [cytosol] + ADP [cytosol] + H+ [cytosol] + Phosphate [cytosol]
   Genes: M8_S152_k141_98_156 and M8_S152_k141_98_160

7. Tetrapeptide L,D-carboxypeptidase
   L-alanine-D-glutamate-meso-2,6-diaminoheptanedioate-D-alanine + H2O → L-alanine-D-glutamate-meso-2,6-diaminoheptanedioate + D-Alanine  (cytosol)
   Genes: M8_S152_k141_31_79

8. UDP-N-acetylmuramate:L-alanyl-gamma-D-glutamyl-meso-diaminopimelate ligase
   L-alanine-D-glutamate-meso-2,6-diaminoheptanedioate + ATP + UDP-N-acetylmuramate → ADP + H+ + Phosphate + UDP-N-acetylmuramoyl-L-alanyl-D-gamma-glutamyl-meso-2,6-diaminopimelate  (cytosol)

9. UDP-N-acetylmuramate:L-alanyl-gamma-D-glutamyl-meso-diaminopimelate-D-alanine ligase
   L-alanine-D-glutamate-meso-2,6-diaminoheptanedioate-D-alanine + ATP + UDP-N-acetylmuramate → ADP + H+ + Phosphate + UDP-N-acetylmuramoyl-L-alanyl-D-gamma-glutamyl-meso-2,6-diaminopimelate-D-alanine  (cytosol)

10. UDP-N-acetylmuramoyl-L-alanyl-D-gamma-glutamyl-meso-2,6-diaminopimelate-D-alanine L,D-carboxypeptidase
   H2O + UDP-N-acetylmuramoyl-L-alanyl-D-gamma-glutamyl-meso-2,6-diaminopimelate-D-alanine → D-Alanine + UDP-N-acetylmuramoyl-L-alanyl-D-gamma-glutamyl-meso-2,6-diaminopimelate  (cytosol)
   Genes: M8_S152_k141_31_79

11. GlcNAc-anhMurNAc tetrapeptide transport in via proton symport (periplasm)
   N-Acetyl-D-glucosamine(anhydrous)N-Acetylmuramyl-tetrapeptide [periplasm] + H+ [periplasm] → N-Acetyl-D-glucosamine(anhydrous)N-Acetylmuramyl-tetrapeptide [cytosol] + H+ [cytosol]

12. N-Acetyl-D-glucosamine(anhydrous)N-Acetylmuramyl-tetrapeptide L,D-carboxypeptidase
   N-Acetyl-D-glucosamine(anhydrous)N-Acetylmuramyl-tetrapeptide + H2O → D-Alanine + N-Acetyl-D-glucosamine(anhydrous)N-Acetylmuramyl-tripeptide  (cytosol)
   Genes: M8_S152_k141_31_79

13. N-Acetyl-D-glucosamine(anhydrous)N-Acetylmuramyl-tripeptide beta -1,4-N-acetylglucosaminidase
   N-Acetyl-D-glucosamine(anhydrous)N-Acetylmuramyl-tripeptide + H2O → N-Acetyl-D-glucosamine + 1,6-anhydrous-N-Acetylmuramyl-tripeptide  (cytosol)

14. N-acetylglucosamine kinase, EC 2.7.1.59
   N-Acetyl-D-glucosamine + ATP → N-Acetyl-D-glucosamine 6-phosphate + ADP + H+  (cytosol)
   Genes: M8_S152_k141_18_80

15. Anhydrous-N-Acetylmuramyl-tripeptide amidase
   1,6-anhydrous-N-Acetylmuramyl-tripeptide + H2O → L-alanine-D-glutamate-meso-2,6-diaminoheptanedioate + 1,6-anhydrous-N-Acetylmuramate  (cytosol)

16. 1,6-anhydrous-N-Acetylmuramate kinase
   1,6-anhydrous-N-Acetylmuramate + ATP + H2O → N-acetylmuramate 6-phosphate + ADP + H+  (cytosol)
   Genes: M8_S152_k141_147_160

17. N-Acetyl-D-glucosamine(anhydrous)N-Acetylmuramyl-tetrapeptide beta -1,4-N-acetylglucosaminidase
   N-Acetyl-D-glucosamine(anhydrous)N-Acetylmuramyl-tetrapeptide + H2O → N-Acetyl-D-glucosamine + 1,6-anhydrous-N-Acetylmuramyl-tetrapeptide  (cytosol)

18. Anhydrous-N-Acetylmuramyl-tetrapeptide L,D-carboxypeptidase
   1,6-anhydrous-N-Acetylmuramyl-tetrapeptide + H2O → D-Alanine + 1,6-anhydrous-N-Acetylmuramyl-tripeptide  (cytosol)
   Genes: M8_S152_k141_31_79

19. Murein D,D-endopeptidase (murein4px4p) (periplasm)
   H2O + Two disacharide linked murein units, tetrapeptide corsslinked tetrapeptide (A2pm->D-ala) (middle of chain) → Two linked disacharide tetrapeptide murein units (uncrosslinked, middle of chain)  (periplasm)

20. Murein lytic transglycosylase (murein4p4p) (periplasm)
   Two linked disacharide tetrapeptide murein units (uncrosslinked, middle of chain) → 2 N-Acetyl-D-glucosamine(anhydrous)N-Acetylmuramyl-tetrapeptide  (periplasm)
   Genes: M8_S152_k141_5_124

21. Murein L,D-endopeptidase (murein5px3p) (periplasm)
   H2O + Two disacharide linked murein units, pentapeptide corsslinked tripeptide (A2pm->A2pm) (middle of chain) → Two linked disacharide pentapeptide and tripeptide murein units (uncrosslinked, middle of chain)  (periplasm)

22. Murein lytic transglycosylase (murein4p3p) (periplasm)
   Two linked disacharide tetrapeptide and tripeptide murein units (uncrosslinked, middle of chain) → N-Acetyl-D-glucosamine(anhydrous)N-Acetylmuramyl-tripeptide + N-Acetyl-D-glucosamine(anhydrous)N-Acetylmuramyl-tetrapeptide  (periplasm)
   Genes: M8_S152_k141_5_124

23. N-Acetyl-D-glucosamine(anhydrous)N-Acetylmuramyl-tripeptide amidase (periplasm)
   N-Acetyl-D-glucosamine(anhydrous)N-Acetylmuramyl-tripeptide + H2O → L-alanine-D-glutamate-meso-2,6-diaminoheptanedioate + N-Acetyl-D-glucosamine(anhydrous)N-Acetylmuramic acid  (periplasm)

24. Tripeptide (LalaDgluMdap) transport via ABC system (periplasm)
   L-alanine-D-glutamate-meso-2,6-diaminoheptanedioate [periplasm] + ATP [cytosol] + H2O [cytosol] → L-alanine-D-glutamate-meso-2,6-diaminoheptanedioate [cytosol] + ADP [cytosol] + H+ [cytosol] + Phosphate [cytosol]
   Genes: M8_S152_k141_98_156 and M8_S152_k141_98_160

25. Murein lytic transglycosylase (murein3p3p) (periplasm)
   Two linked disacharide tripeptide murein units (uncrosslinked, middle of chain) → 2 N-Acetyl-D-glucosamine(anhydrous)N-Acetylmuramyl-tripeptide  (periplasm)
   Genes: M8_S152_k141_5_124

Genes: M8_S152_k141_98_156, M8_S152_k141_98_160, M8_S152_k141_31_79, M8_S152_k141_18_80, M8_S152_k141_18_35, M8_S152_k141_147_160, M8_S152_k141_5_124

Subsystem: Murein Recycling